AGORA2 Streptococcus dysgalactiae subsp equisimilis AC 2713: O-glycan degradation
Organism: Streptococcus dysgalactiae subsp equisimilis AC 2713
5 reactions and 3 genes.

1. GD1b synthase (GD1BS)
   CMP-N-acetyl-beta-neuraminate(2-) + ganglioside GM1 <-> CMP + GD1b + H+  (cytosol)
   Genes: SDSE_RS18040

2. GD2 synthase (GD2S)
   N-Acetyl-D-galactosaminyl-1,4-beta-N-acetylneuraminyl-2,3-alpha-D- galactosyl-1,4-beta-D-glucosylceramide + CMP-N-acetyl-beta-neuraminate(2-) <-> CMP + GD2 + H+  (cytosol)
   Genes: SDSE_RS18040

3. GQ1 synthase (GQ1S)
   CMP-N-acetyl-beta-neuraminate(2-) + GT1a <-> CMP + GQ1 + H+  (cytosol)
   Genes: SDSE_RS18040

4. GT1b synthase (GT1BS)
   CMP-N-acetyl-beta-neuraminate(2-) + N-acetylneuraminosyl-D-galactosyl-N-acetyl-D-galactosaminyl-(N-acetylneuraminosyl)-D-galactosyl-D-glucosylceramide dianion <-> CMP + GT1b + H+  (cytosol)
   Genes: SDSE_RS18040

5. Sialidase, Cytosol (Neu2) (NEU23)
   GT1b + H2O -> N-acetylneuraminate + GD1b  (cytosol)
   Genes: SDSE_RS18740 or WP_015057959.1
   MetaNetX MNXR85310

Genes: SDSE_RS18040, SDSE_RS18740, WP_015057959.1